AGORA2 Streptococcus mutans 8ID3: Inositol phosphate metabolism
Organism: Streptococcus mutans 8ID3
6 reactions and 6 genes.

- ATP + myo-inositol 1,3,4,6-tetrakisphosphate(8-) → ADP + H+ + myo-inositol 1,3,4,5,6-pentakisphosphate(10-) in the cytosol. ATP:1D-Myo-Inositol-1, 3, 4, 6-Tetrakisphosphate 5-Phosphotransferase (EC 2.7.1.140), encoded by SMU10_RS04860 or SMU10_RS00100 or WP_002262465.1. Rhea 12720; KEGG R03478.
- H2O + myo-inositol hexakisphosphate(12-) ⇌ myo-inositol 1,3,4,5,6-pentakisphosphate(10-) + phosphate in the cytosol. myo-Inositol-hexakisphosphate 6-phosphohydrolase, encoded by SMU10_RS03115.
- H2O + 1D-myo-inositol 1-phosphate(2-) → myo-inositol + phosphate in the cytosol. Myo-Inositol 1-Phosphatase (EC 3.1.3.25), encoded by SMU10_RS05360. Rhea 27673; KEGG R01185; MetaNetX MNXR101570.
- H2O + 1D-myo-inositol 3-phosphate(2-) → myo-inositol + phosphate in the cytosol. Myo-Inositol 3-Phosphatase (EC 3.1.3.25), encoded by SMU10_RS05360. Rhea 30742; KEGG R01187; MetaNetX MNXR101574.
- H2O + 1D-myo-inositol 4-phosphate(2-) → myo-inositol + phosphate in the cytosol. Myo-Inositol 4-Phosphatase (EC 3.1.3.25), encoded by SMU10_RS05360. Rhea 30738; KEGG R01186; MetaNetX MNXR101579.
- ATP + 1-phosphatidyl-1D-myo-inositol 4-phosphate(3-) ⇌ ADP + H+ + phosphatidylinositol 4,5-bisphosphate in the cytosol. ATP:1-phosphatidyl-1D-myo-inositol-4-phosphate 5-phosphotransferase, encoded by WP_002261939.1.